Cardiolipin Biosynthesis CL(10:0/12:0/a-15:0/21:0) (SMP0598542)

Organism: Rattus norvegicus
Category: Metabolite Pathway / Metabolic
Propagated by homology from SMP0176708

Description
Cardiolipin (CL) is an important component of the inner mitochondrial membrane where it constitutes about 20% of the total lipid composition. It is essential for the optimal function of numerous enzymes that are involved in mitochondrial energy metabolism (Wikipedia). Cardiolipin biosynthesis occurs mainly in the mitochondria, but there also exists an alternative synthesis route for CDP-diacylglycerol that takes place in the endoplasmic reticulum. This second route may supplement this pathway. All membrane-localized enzymes are coloured dark green in the image. First, dihydroxyacetone phosphate (or glycerone phosphate) from glycolysis is used by the cytosolic enzyme glycerol-3-phosphate dehydrogenase [NAD(+)] to synthesize sn-glycerol 3-phosphate. Second, the mitochondrial outer membrane enzyme glycerol-3-phosphate acyltransferase esterifies an acyl-group to the sn-1 position of sn-glycerol 3-phosphate to form 1-acyl-sn-glycerol 3-phosphate (lysophosphatidic acid or LPA). Third, the enzyme 1-acyl-sn-glycerol-3-phosphate acyltransferase converts LPA into phosphatidic acid (PA or 1,2-diacyl-sn-glycerol 3-phosphate) by esterifying an acyl-group to the sn-2 position of the glycerol backbone. PA is then transferred to the inner mitochondrial membrane to continue cardiolipin synthesis. Fourth, magnesium-dependent phosphatidate cytidylyltransferase catalyzes the conversion of PA into CDP-diacylglycerol. Fifth, CDP-diacylglycerol--glycerol-3-phosphate 3-phosphatidyltransferase synthesizes phosphatidylglycerophosphate (PGP). Sixth, phosphatidylglycerophosphatase and protein-tyrosine phosphatase dephosphorylates PGP to form phosphatidylglycerol (PG). Last, cardiolipin synthase catalyzes the synthesis of cardiolipin by transferring a phosphatidyl group from a second CDP-diacylglycerol to PG. It requires a divalent metal cation cofactor.

References
PMID 15057822, PMID 22673903, PMID 15489334, PMID 15632090